SRR9206504.asm1 (Gibbons-Lab/2021_microbiome_course_data), a genome-scale metabolic model of an organism or community that the file does not name: subsystems with one or two reactions
The model file names no subsystems; reactions are grouped by the subsystem or pathway that their identifiers have in BiGG, VMH, KEGG or MetaCyc, so a group may be only a fragment of its pathway.

1 2 Propanediol Catabolism
1. R Propane 1 2 diol dehydratase (12PPDRDH)
   (R)-Propane-1,2-diol => H2O + Propanal  (cytosol)

Alternate Carbon
1. 1,3-propanediol dehydrogenase (13PPDH2_1)
   H+ + L-Lactaldehyde + NADPH <=> 1,3-Propanediol + NADP+  (cytosol)
   Genes: k141_9_90

Pantothenate and CoA biosynthesis
1. 2-dehydropantoate formaldehyde-lyase (3-methyl-2-oxobutanoate-forming) (2DHPFALDL), EC 2.1.2.11, 4.1.2.12
   2-Dehydropantoate <=> 3-Methyl-2-oxobutanoate + Formaldehyde  (cytosol)
   Genes: k141_53_75
2. Pantoate---beta-alanine ligase (PBAL), EC 6.3.2.1
   Beta-Alanine + ATP + (R)-Pantoate => AMP + H+ + (R)-Pantothenate + Diphosphate  (cytosol)
   Genes: k141_21_17

Ubiquinone and other terpenoid-quinone biosynthesis
1. 2 succinyl 6 hydroxy 2 4 cyclohexadiene 1 carboxylate synthase (2S6HCCi), EC 2.2.1.9, 2.5.1.64, 4.1.1.71, 4.1.3.-, 4.2.99.20
   2-Oxoglutarate + H+ + Isochorismate <=> 2-Succinyl-6-hydroxy-2,4-cyclohexadiene-1-carboxylate + CO2 + Pyruvate  (cytosol)
   Genes: k141_84_38
2. R05611 (OPP)
   All-trans-Heptaprenyl diphosphate + Isopentenyl diphosphate => All-trans-Octaprenyl diphosphate + Diphosphate  (cytosol)
   Genes: k141_66_10

Benzoate degradation
1. 3-oxoadipyl-CoA thiolase (3OXCOAT), EC 2.3.1.16, 2.3.1.174
   CoA + 3-Oxoadipyl-CoA => Acetyl-CoA + Succinyl-CoA  (cytosol)
2. 4 carboxymuconolactone decarboxylase (CMLDC), EC 4.1.1.44
   4-Carboxymuconolactone + H+ => 5-Oxo-4,5-dihydrofuran-2-acetate + CO2  (cytosol)
   Genes: k141_34_30

Pentose and glucuronate interconversions
1. Alpha-N-arabinofuranosidase (ABFA)
   Alpha-L-Arabinan (3 subunits) + 2 H2O => 3 L-Arabinose  (extracellular space)
   Genes: k141_29_13
2. Arabinose reductase (ARABR), EC 1.1.1.2, 1.1.1.21
   L-Arabinose + H+ + NADPH => L Arabinitol + NADP+  (cytosol)
   Genes: k141_51_57

Alternate Carbon, Butanediol Metabolism
1. Acetoin dehydrogenase (ACTD2)
   R Acetoin + CoA + NAD+ => Acetaldehyde + Acetyl-CoA + H+ + NADH  (cytosol)
   Genes: k141_25_32 and k141_66_97

aminophosphonate metabolism
1. 2 aminoethylphosphonate pyruvate transaminase (AEPPYRTA), EC 2.6.1.37
   2-Aminoethylphosphonate + Pyruvate => Phosphonoacetaldehyde + L-Alanine + H+  (cytosol)
   Genes: k141_33_24
2. Phosphonoacetaldehyde hydrolase (PALDH), EC 3.11.1.1
   Phosphonoacetaldehyde + H2O => Acetaldehyde + Phosphate  (cytosol)
   Genes: k141_33_23 or k141_33_24 or k141_61_279

Phosphonate and phosphinate metabolism
1. 2 aminoethylphosphonate pyruvate transaminase (AEPTA)
   2-Aminoethylphosphonate + Pyruvate <=> L-Alanine + Phosphonoacetaldehyde + H+  (cytosol)
   Genes: k141_33_24
2. Phosphonoacetaldehyde hydrolase (PALDP)
   H2O + Phosphonoacetaldehyde => Acetaldehyde + Phosphate  (cytosol)
   Genes: k141_33_23

Coenzymes and prosthetic groups
1. 4 amino 5 hydroxymethyl 2 methylpyrimidine synthetase (AHMMPS_1)
   5-amino-1-(5-phospho-D-ribosyl)imidazole + H2O => 4-Amino-5-hydroxymethyl-2-methylpyrimidine + Glycolaldehyde + 0.5 O2 + Phosphate  (cytosol)
   Genes: k141_53_111
2. Biotin synthase (BTS_1), EC 2.8.1.6
   Dethiobiotin + 2 Sulfur => Biotin + Hydrogen sulfide  (cytosol)
   Genes: k141_34_97

Amino acid metabolism: Cysteine and Methionine metabolism
1. O-aceytlhomoserine thiol lyase (AHSERL2_1)
   O Acetyl L homoserine + Hydrogen sulfide => Acetate + L-Homocysteine + H+  (cytosol)
   Genes: k141_61_15

Purine metabolism (De novo)
1. Phosphoribosylaminoimidazole carboxylase  ATP dependent (AIRC1)
   5-amino-1-(5-phospho-D-ribosyl)imidazole + ATP + CO2 + H2O => 5-amino-1-(5-phospho-D-ribosyl)imidazole-4-carboxylate + ADP + 2 H+ + Phosphate  (cytosol)
   Genes: k141_11_79
2. Phosphoribosylamine---glycine ligase (PPRGL), EC 6.3.4.13
   ATP + Glycine + 5-Phospho-beta-D-ribosylamine <=> ADP + N1-(5-Phospho-D-ribosyl)glycinamide + H+ + Phosphate  (cytosol)
   Genes: k141_66_19

IMP Biosynthesis
1. Phosphoribosylaminoimidazole carboxylase (AIRCr), EC 4.1.1.21
   5-amino-1-(5-phospho-D-ribosyl)imidazole + CO2 <=> 5-amino-1-(5-phospho-D-ribosyl)imidazole-4-carboxylate + H+  (cytosol)
   Genes: k141_11_79 or (k141_11_79 and k141_53_53)

Glycerolipid metabolism
1. Alcohol dehydrogenase  glycerol  NADP (ALCD19y), EC 1.1.1.2, 1.1.1.21, 1.1.1.372, 1.1.1.72
   D-Glyceraldehyde + H+ + NADPH <=> Glycerol + NADP+  (cytosol)
   Genes: k141_51_57 or k141_82_420 or k141_88_162

beta-Alanine metabolism
1. Nalpha-(beta-alanyl)-L-histidine hydrolase IR (NBAHH_ir)
   L-Carnosine + H2O => Beta-Alanine + L-Histidine  (cytosol)
   Genes: k141_85_118
2. B alanine pyruvate aminotransferase (APATr), EC 2.6.1.18
   Beta-Alanine + Pyruvate <=> L-Alanine + Malonate semialdehyde  (cytosol)
   Genes: k141_34_97

Urea cycle/amino group metabolism
1. Arginase (ARGN), EC 3.5.3.1
   L-Arginine + H2O => Ornithine + Urea  (cytosol)
   Genes: k141_75_56

Alanine, aspartate and glutamate metabolism
1. Aspartate 4-decarboxylase (ASP4DC), EC 4.1.1.12
   L-Aspartate + H+ => L-Alanine + CO2  (cytosol)
   Genes: k141_53_29

Cell Envelope Biosynthesis, Cellulose Metabolism
1. Beta glucosidase  periplasmic (BGLApp)
   Cellobiose + H2O => 2 D-Glucose  (periplasm)
   Genes: k141_82_207

Alternate Carbon and Nitrogen source, Nucleotide Metabolism
1. Beta ureidopropionase (BUP)
   3-Ureidoisobutyrate + H2O + 2 H+ => L-3-Amino-isobutanoate + CO2 + Ammonium  (cytosol)

ROS Detoxification
1. Catalase (CAT), EC 1.11.1.21, 1.11.1.6
   2 Hydrogen peroxide => 2 H2O + O2  (cytosol)
   Genes: k141_33_56
2. Superoxide dismutase (SPODM), EC 1.15.1.1
   2 H+ + 2 Superoxide anion => Hydrogen peroxide + O2  (cytosol)
   Genes: k141_53_106

Other function
1. Choline dehydrogenase  FAD dependent (CHOLD2), EC 1.1.99.1
   Choline + FAD => Betaine aldehyde + FADH2  (cytosol)
   Genes: k141_82_420

Alternate Carbon and Nitrogen source, D Amino acids Metabolism
1. D Amino acid dehydrogenase  D met (DAAD4)
   FAD + H2O + D-Methionine => 2-keto-4-methylthiobutyrate + FADH2 + Ammonium  (cytosol)

Pyrimidine Biosynthesis
1. Dihydoorotic acid dehydrogenase (DHORD_NAD), EC 1.3.1.14
   NADH + Orotate + H+ => (S)-Dihydroorotate + NAD+  (cytosol)
   Genes: k141_88_7

Alternate Carbon, Ascorbate and Aldarate Metabolism
1. 2 5 diketo D gluconate reductase (DKGLCNR3)
   2,5-diketo-D-gluconate + H+ + NADPH => 2-Dehydro-D-gluconate + NADP+  (cytosol)
   Genes: k141_51_57
2. Ketoglutarate semialdehyde dehydrogenase (DOPDH)
   2 5 Dioxopentanoate + H2O + NADP+ <=> 2-Oxoglutarate + 2 H+ + NADPH  (cytosol)

Methionine Salvage
1. Enolase-phosphatase E1 (ENOPH), EC 3.1.3.77
   2,3-diketo-5-methylthio-1-phosphopentane + H2O => 1,2-Dihydroxy-5-(methylthio)pent-1-en-3-one + Phosphate  (cytosol)

Energy Metabolism
1. Menaquinone:FAD oxidoreductase (FADMQOR)
   FADH2 + Menaquinone 8 => FAD + Menaquinol 8  (cytosol)
   Genes: k141_44_49 or (k141_44_48 and k141_44_49)

Methane metabolism
1. Formate dehydrogenase (FDH), EC 1.2.1.2
   Formate + NAD+ => CO2 + NADH  (cytosol)
   Genes: k141_51_35 or k141_86_280

Phosphate and sulfur
1. FMN dependent monooxygenase  taurine (FDMO4_1)
   Flavin mononucleotide reduced C17H21N4O9P + O2 + Taurine => Aminoacetaldehyde C2H5NO + FMN C17H19N4O9P + H2O + H+ + Sulfite  (cytosol)

Photosynthesis
1. Ferredoxin---NADP+ reductase (FNOR), EC 1.18.1.2
   2 Reduced ferredoxin + H+ + NADP+ <=> 2 Oxidized ferredoxin + NADPH  (cytosol)
   Genes: k141_9_71
2. Mehler reaction (MEHLER), EC 1.6.3.2
   H+ + NADPH + 0.5 O2 => H2O + NADP+  (cytosol)
   Genes: k141_91_268

Cholesterol metabolism
1. Farnesyltranstransferase (FRTT), EC 2.5.1.29
   Farnesyl diphosphate + Isopentenyl diphosphate => Geranylgeranyl diphosphate + Diphosphate  (cytosol)
   Genes: k141_33_124 or k141_66_10 or k141_82_372

Vitamin B12 and protoheme metabolism
1. GDOCBIK
   Adenosyl cobinamide + GTP <=> Adenosyl cobinamide phosphate + GDP + H+  (cytosol)
   Genes: k141_33_171

Glucan Metabolism
1. Glucan hydrolysis by beta-1,4- and beta-1,3 glucosidase (GLS)
   Beta-1,3/1,4-glucan (Barley, n=4, Glc beta1->3,4 Glc) + 3 H2O => 4 D-Glucose  (cytosol)
   Genes: k141_82_223 or k141_84_55
2. Glucan hydrolysis by beta-1,4- and beta-1,3 glucosidase (GLS2)
   Beta-1,3/1,4-glucan (Barley, n=6, Glc beta1->3,4 Glc) + 5 H2O => 6 D-Glucose  (cytosol)
   Genes: k141_82_223 or k141_84_55

Putative Transporters
1. 4-aminobutyrate/glutamate antiport (GLUABUTt7)
   4-Aminobutanoate [cytosol] + L-Glutamate [extracellular space] <=> 4-Aminobutanoate [extracellular space] + L-Glutamate [cytosol]

Photorespiration/Glyoxylate Degredation
1. Gylcine dehydrogenase (deamidating) (GLYDHDA)
   Glyoxylate + H+ + NADH + Ammonium => Glycine + H2O + NAD+  (cytosol)
   Genes: k141_32_20

Calvin cycle/Pentose phosphate pathway
1. Glyoxalase I; Ni-dependent (GLYOX_1), EC 4.4.1.5
   (R)-S-Lactoylglutathione <=> Reduced glutathione + Methylglyoxal  (cytosol)
   Genes: k141_85_156

Glutathione metabolism
1. Glutathione peroxidase (GTHPe), EC 1.11.1.9
   2 Reduced glutathione + Hydrogen peroxide => Oxidized glutathione + 2 H2O  (extracellular space)
   Genes: k141_91_129
2. Glutathione peridoxase (GTHPi), EC 1.11.1.9
   2 Reduced glutathione + Hydrogen peroxide => Oxidized glutathione + 2 H2O  (cytosol)
   Genes: k141_11_369 or k141_91_129

Hydrogen production
1. Bidirectional [NiFe] Hydrogenase (H2ASE_syn), EC 1.12.1.3, 1.12.1.5
   H+ + NADPH <=> Hydrogen + NADP+  (cytosol)
   Genes: k141_51_33 and k141_51_35

Nitrite metabolism
1. Hydroxylamine reductase (HAMR), EC 1.7.1.10, 1.7.99.1
   2 H+ + Hydroxylamine + NADH <=> H2O + NAD+ + Ammonium  (cytosol)
   Genes: k141_53_86
2. NTRARz
   Nitrate + Reduced thioredoxin => H2O + Nitrite + Oxidized thioredoxin  (cytosol)
   Genes: k141_11_369

Teichoic acid biosynthesis
1. Trans-hexaprenyltranstransferase (HEXTT), EC 2.5.1.-
   All trans Hexaprenyl diphosphate + Isopentenyl diphosphate => All-trans-Heptaprenyl diphosphate + Diphosphate  (cytosol)
   Genes: k141_66_10

Tyrosine metabolism
1. 2-hydroxyhepta-2,4-diene-1,7-dioate isomerase (HHDDI)
   2-Hydroxyhepta-2-4-dienedioate <=> 2-Oxohept-3-ene-1,7-dioate  (cytosol)
   Genes: k141_91_22
2. 2-oxo-hept-3-ene-1,7-dioate hydratase (OHEDH), EC 4.2.1.-
   2-Oxohept-3-ene-1,7-dioate + H2O => 2,4-Dihydroxyhept-2-enedioate  (cytosol)

Sulfite metabolism
1. 3-Mercaptopyruvate:Cyanide Sulfurtransferase (HMR_6515)
   Mercaptopyruvate + Sulfite => Pyruvate + Thiosulfate  (cytosol)

Citrate cycle (TCA cycle)
1. Isocitrate dehydrogenase (NAD) (ICDHx), EC 1.1.1.286, 1.1.1.41
   Isocitrate + NAD+ <=> 2-Oxoglutarate + CO2 + NADH  (cytosol)
   Genes: k141_33_136

Fatty acid elongation
1. B-ketoacyl synthetase (palmitate, n-C16:0) (KAS8), EC 2.3.1.41, 2.3.1.85
   Acetyl-CoA + 20 H+ + 7 Malonyl CoA + 14 NADPH => 7 CO2 + 8 CoA + 6 H2O + Hexadecanoate (n-C16:0) + 14 NADP+  (cytosol)
   Genes: (k141_23_28 and k141_82_10) or (k141_82_10 and k141_82_434 and k141_88_149) or (k141_23_28 and k141_54_68 and k141_82_10 and k141_82_434 and k141_88_149)

Channel-type facilitator
1. Potassium transport out via proton antiport (Kt3r)
   H+ [extracellular space] + Potassium [cytosol] => H+ [cytosol] + Potassium [extracellular space]
   Genes: k141_91_194
2. Cation Diffusion Facilitator (Cdf) Tcdb:2.A.4.2.3 (r2465_1)
   Zinc [extracellular space] => Zinc [cytosol]
   Genes: k141_37_62 or k141_82_78 or k141_84_20

L-alpha-aminoadipic acid (L-AAA) biosynthesis
1. R00457 (LAT)
   2-Oxoglutarate + L-Lysine <=> L 2 Aminoadipate 6 semialdehyde + L-Glutamate  (cytosol)

Laminarine Metabolism
1. Laminaribiase (LMN2)
   H2O + Laminaribiose => 2 D-Glucose  (cytosol)
   Genes: k141_82_223 or k141_84_55

Membrane Metabolism
1. MCBTS3
   ATP + (R)-3-Hydroxybutanoate + 2 L-Lysine + 2 NADP+ + 3.5 O2 + Octanoyl-CoA (n-C8:0CoA) + Salicylate + L-Serine => ADP + Carboxymycobactin T (R=8 carbon, final carbon is carboxyl group) + CO2 + CoA + 5 H2O + 2 H+ + 2 NADPH + Phosphate  (cytosol)
   Genes: k141_88_149

Cofactor and Prosthetic Group Biosynthesis, Terpenoid backbone biosynthesis
1. 2-C-methyl-D-erythritol 4-phosphate cytidylyltransferase (MEPCT_1)
   2-C-methyl-D-erythritol 4-phosphate + CTP + H+ => 4-(cytidine 5'-diphospho)-2-C-methyl-D-erythritol + Diphosphate  (cytosol)
   Genes: k141_91_59

Cell Wall/Membrane/Envelope Metabolism
1. Myo-inositol 1-phosphatase (MI1PP_1)
   H2O + 1D-myo-Inositol 1-phosphate => Myo-Inositol + Phosphate  (cytosol)
   Genes: k141_11_413
2. UDP-N-acetylglucosamine 1-carboxyvinyltransferase (UAGCVT_1)
   Phosphoenolpyruvate + UDP-N-acetyl-D-glucosamine => Phosphate + UDP-N-acetyl-3-O-(1-carboxyvinyl)-D-glucosamine  (cytosol)
   Genes: k141_33_16

Cofactor biosynthesis: Folate biosynthesis
1. 5, 10 methylenetetrahydrofolate reductase NADPH (MTHFR3_1), EC 1.5.1.20
   2 H+ + 5,10-Methylenetetrahydrofolate + NADPH => 5-Methyltetrahydrofolate + NADP+  (cytosol)
   Genes: k141_10_61 or k141_82_479

Respiratory chain
1. NDH 1 (NDH_1)
   3 H+ [cytosol] + Menaquinone 6 [cytosol] + NADPH [cytosol] => 2 H+ [extracellular space] + Menaquinol 6 [cytosol] + NADP+ [cytosol]
   Genes: k141_51_34 and k141_91_192 and k141_91_193 and k141_91_194 and k141_91_198 and k141_91_200

Other
1. Ammomnium proton dissociation (NH3c)
   H+ + Ammonia <=> Ammonium  (cytosol)
   Genes: none (spontaneous)

Biomass and maintenance functions
1. Nucleoside-triphosphatase (ATP) (NTP1), EC 3.6.1.15, 3.6.1.3, 3.6.1.5, 3.6.1.8, 3.6.3.1, 3.6.3.10, 3.6.3.11, 3.6.3.12, 3.6.3.14, 3.6.3.15, 3.6.3.16, 3.6.3.17, 3.6.3.18, 3.6.3.19, 3.6.3.2, 3.6.3.20, 3.6.3.21, 3.6.3.22, 3.6.3.23, 3.6.3.24, 3.6.3.25, 3.6.3.26, 3.6.3.27, 3.6.3.28, 3.6.3.29, 3.6.3.3, 3.6.3.30, 3.6.3.31, 3.6.3.32, 3.6.3.33, 3.6.3.34, 3.6.3.35, 3.6.3.36, 3.6.3.37, 3.6.3.38, 3.6.3.39, 3.6.3.4, 3.6.3.40, 3.6.3.41, 3.6.3.42, 3.6.3.43, 3.6.3.44, 3.6.3.46, 3.6.3.47, 3.6.3.48, 3.6.3.49, 3.6.3.5, 3.6.3.50, 3.6.3.51, 3.6.3.52, 3.6.3.53, 3.6.3.54, 3.6.3.6, 3.6.3.7, 3.6.3.8, 3.6.3.9, 3.6.4.1, 3.6.4.10, 3.6.4.11, 3.6.4.12, 3.6.4.13, 3.6.4.2, 3.6.4.3, 3.6.4.4, 3.6.4.5, 3.6.4.6, 3.6.4.7, 3.6.4.8, 3.6.4.9
   ATP + H2O => ADP + H+ + Phosphate  (cytosol)
   Genes: k141_39_71 or k141_61_87
2. ATP maintenance requirement (ATPM), EC 3.6.1.15, 3.6.1.3, 3.6.1.5
   ATP + H2O => ADP + H+ + Phosphate  (cytosol)

Aromatic Acid Breakdown
1. OPET decarboxylase (OPETDC)
   5-Carboxy-2-oxohept-3-enedioate + H+ => 2-Hydroxyhepta-2-4-dienedioate + CO2  (cytosol)
   Genes: k141_91_22

Gluconeogenesis
1. Pyruvate dehydrogenase (lipoamide) (PDHa), EC 1.2.4.1
   H+ + Lipoamide + Pyruvate => S-Acetyldihydrolipoamide + CO2  (cytosol)
   Genes: k141_25_31
2. Pyruvate dehydrogenase (dihydrolipoamide) reversible (PDHbr), EC 2.3.1.12, 2.3.1.168
   S-Acetyldihydrolipoamide + CoA <=> Acetyl-CoA + Dihydrolipoamide  (cytosol)
   Genes: k141_25_31

Vitamin B6 metabolism
1. Pyridoxamine-pyruvic transaminase (PDYXPT_c)
   Pyridoxamine + Pyruvate <=> L-Alanine + Pyridoxal  (cytosol)
2. Pyridoxine oxidase (PYDXNO), EC 1.1.3.12, 1.4.3.5
   O2 + Pyridoxine => Hydrogen peroxide + Pyridoxal  (cytosol)
   Genes: k141_85_159

Phenylalanine metabolism
1. Phenethylamine oxidase (PEAMNO), EC 1.4.3.21, 1.4.3.22, 1.4.3.4, 1.4.3.6
   H2O + O2 + Phenethylamine => Hydrogen peroxide + Ammonium + Phenylacetaldehyde  (cytosol)

Inorganic polyphosphates metabolism
1. Polyphosphate utilization  GDP dependent (PPK50_B)
   47 GDP + Polyphosphate 50 => 47 GTP + Inorganic triphosphate  (cytosol)
   Genes: k141_9_97
2. Polyphosphate kinase  PolyP synthesis (PPK50r)
   47 ATP + Inorganic triphosphate <=> 47 ADP + Polyphosphate 50  (cytosol)
   Genes: k141_9_97

CoA Biosynthesis
1. 4'-Phosphopantothenate:L-cysteine ligase (PPNCL3), EC 6.3.2.5
   D-4'-Phosphopantothenate + ATP + L-Cysteine => N-((R)-4-Phosphopantothenoyl)-L-cysteine + AMP + H+ + Diphosphate  (cytosol)
   Genes: k141_34_6

Translation
1. Pseudouridylate synthase (PSUDS)
   Alpha-D-Ribose 5-phosphate + Uracil => H2O + Pseudouridine 5 phosphate  (cytosol)
   Genes: k141_53_119 or k141_82_356

Pyridoxine Metabolism
1. Pyridoxal oxidase (PYDXO), EC 1.4.3.5
   2 Hydrogen peroxide + Pyridoxamine => 2 H2O + Ammonium + 0.5 O2 + Pyridoxal  (cytosol)
   Genes: k141_85_159

Raffinose Metabolism
1. Raffinose hydrolyzing enzyme (RAFH), EC 3.2.1.26
   H2O + Raffinose => D-Fructose + Melibiose  (cytosol)
   Genes: k141_40_15

Glycogen and sucrose metabolism
1. Sucrose phosphate synthase (SPS), EC 2.4.1.14
   D-Fructose 6-phosphate + UDPglucose => H+ + Sucrose 6-phosphate + UDP  (cytosol)
   Genes: k141_86_298

FUM transport
1. Succinate:fumarate antiporter (SUCFUMt)
   Fumarate [extracellular space] + Succinate [cytosol] <=> Fumarate [cytosol] + Succinate [extracellular space]
   Genes: k141_11_491

Thiamin Biosynthesis
1. THZSN
   L-Cysteine + 1-deoxy-D-xylulose + L-Tyrosine => 4-Hydroxy-benzyl alcohol + 4-Methyl-5-(2-hydroxyethyl)-thiazole + CO2 + H2O + 2 H+ + Ammonium + Pyruvate  (cytosol)
   Genes: k141_53_113

Tryptophan metabolism
1. Tryptophan transaminase (TRPTA), EC 2.6.1.27
   2-Oxoglutarate + L-Tryptophan <=> L-Glutamate + Indolepyruvate  (cytosol)
   Genes: k141_61_23 or k141_78_6 or k141_82_366 or k141_91_71

Aminosugar metabolism
1. UDP-N-acetyl-D-glucosamine 2-epimerase (Hydrolysis) (UAG2EMA), EC 3.2.1.183, 5.1.3.14, 5.1.3.7
   H2O + UDP-N-acetyl-D-glucosamine <=> N-Acetyl-D-mannosamine + H+ + UDP  (cytosol)
   Genes: k141_53_177 or k141_86_130 or k141_86_330
2. UDP-N-acetylglucosamine 4-epimerase (UAG4Ei), EC 5.1.3.2, 5.1.3.7
   UDP-N-acetyl-D-glucosamine <=> UDP-N-acetyl-D-galactosamine  (cytosol)
   Genes: k141_53_142 or k141_53_159 or k141_86_130

Amino sugar and nucleotide sugar metabolism
1. UAGHD
   H+ + NADH + UDP-N-acetyl-3-O-(1-carboxyvinyl)-D-glucosamine => NAD+ + UDP-N-acetylmuramate  (cytosol)
   Genes: k141_53_175